Oscillatoria-nigro-viridis (paromita98/RECONSTRUCTION-OF-GENOME-SCALE-METABOLIC-MODEL): choline biosynthesis I
Organism: an organism or community that the file does not name
3 reactions.

- S-Adenosyl-L-methionine + Phosphoethanolamine <=> H+ + S-Adenosyl-homocysteine + N-Methylethanolamine phosphate in the cytosol. S-Adenosyl-L-methionine:ethanolamine-phosphate N-methyltransferase (EC 2.1.1.103), no gene assigned.
- H+ + S-Adenosyl-homocysteine + Phosphocholine => S-Adenosyl-L-methionine + Phosphodimethylethanolamine in the cytosol. S-Adenosyl-L-methionine:phosphodimethylethanolamine N-methyltransferase (EC 2.1.1.103), no gene assigned.
- S-Adenosyl-L-methionine + N-Methylethanolamine phosphate => H+ + S-Adenosyl-homocysteine + Phosphodimethylethanolamine in the cytosol. S-Adenosyl-L-methionine:methylethanolamine phosphate N-methyltransferase (EC 2.1.1.103), no gene assigned.